Lactobacillus vaginalis DSM 5837 = ATCC 49540 (Tjmoutinho/Lactobacillus): Pantothenate and CoA biosynthesis
Organism: Limosilactobacillus vaginalis DSM 5837 = ATCC 49540
11 reactions and 6 genes.
The model file names no subsystems; reactions are grouped by the subsystem or pathway that their identifiers have in BiGG, VMH, KEGG or MetaCyc, so a group may be only a fragment of its pathway.

1. ATP:pantothenate 4'-phosphotransferase, EC 2.7.1.33
   ATP + PAN ⇌ ADP + H+ + 4-phosphopantothenate  (cytosol)
   Genes: 1423814_._6_._peg_._1392 or 1423814_._6_._peg_._1392

2. (R)-4'-Phosphopantothenate:L-cysteine ligase, EC 6.3.2.5
   CTP + L-Cysteine + 4-phosphopantothenate → PPi + CMP + 2 H+ + (R)-4'-Phosphopantothenoyl-L-cysteine  (cytosol)
   Genes: 1423814_._6_._peg_._1203

3. ATP:pantothenate 4'-phosphotransferase, EC 2.7.1.33
   ATP + N-Pantothenoylcysteine ⇌ ADP + H+ + (R)-4'-Phosphopantothenoyl-L-cysteine  (cytosol)
   Genes: 1423814_._6_._peg_._1392

4. N-[(R)-4'-Phosphopantothenoyl]-L-cysteine carboxy-lyase, EC 4.1.1.36
   H+ + (R)-4'-Phosphopantothenoyl-L-cysteine → CO2 + Phosphopantetheine  (cytosol)
   Genes: 1423814_._6_._peg_._1203 and 1423814_._6_._peg_._1203

5. ATP:pantetheine-4'-phosphate adenylyltransferase, EC 2.7.7.3
   ATP + Phosphopantetheine ⇌ PPi + Dephospho-CoA  (cytosol)
   Genes: 1423814_._6_._peg_._1739

6. ATP:dephospho-CoA 3'-phosphotransferase, EC 2.7.1.24
   ATP + Dephospho-CoA → ADP + CoA + H+  (cytosol)
   Genes: 1423814_._6_._peg_._1667

7. ATP:pantothenate 4'-phosphotransferase, EC 2.7.1.33, 2.7.1.34
   ATP + Pantetheine ⇌ ADP + H+ + Phosphopantetheine  (cytosol)
   Genes: 1423814_._6_._peg_._1392

8. (R)-4'-Phosphopantothenate:L-cysteine ligase, EC 6.3.2.5, 6.3.2.51
   ATP + L-Cysteine + 4-phosphopantothenate → PPi + AMP + 2 H+ + (R)-4'-Phosphopantothenoyl-L-cysteine  (cytosol)
   Genes: 1423814_._6_._peg_._1203

9. (R)-Pantoate:NADP+ 2-oxidoreductase, EC 1.1.1.169
   NADP + Pantoate ⇌ NADPH + H+ + 2-Dehydropantoate  (cytosol)
   Genes: 1423814_._6_._peg_._368 or 1423814_._6_._peg_._368

10. 5,10-Methylenetetrahydrofolate:3-methyl-2-oxobutanoate hydroxymethyltransferase, EC 2.1.2.11
   H2O + 3-Methyl-2-oxobutanoate + 5-10-Methylenetetrahydrofolate ⇌ Tetrahydrofolate + 2-Dehydropantoate  (cytosol)
   Genes: 1423814_._6_._peg_._619

11. CoA:apo-[acyl-carrier-protein] pantetheinephosphotransferase, EC 2.7.8.-, 2.7.8.7
   CoA + apo-ACP → Adenosine 3-5-bisphosphate + ACP  (cytosol)

Genes: 1423814_._6_._peg_._1203, 1423814_._6_._peg_._1667, 1423814_._6_._peg_._1739, 1423814_._6_._peg_._1392, 1423814_._6_._peg_._368, 1423814_._6_._peg_._619